Lactobacillus plantarum strain FlyG11.2.6 (Tjmoutinho/Lactobacillus): Reactions with no subsystem (part 1 of 2)
Organism: Lactiplantibacillus plantarum
287 reactions and 258 genes.

1. N-Acyl-L-aspartate amidohydrolase (rxn00390_c), EC 3.5.1.15
   H2O + N-Acyl-L-aspartate <-> L-Aspartate + Carboxylic acid  (cytosol)
   Genes: 1590_._610_._peg_._3081

2. aminopeptidase (rxn12637_c), EC 3.4.13.18
   H2O + gly-asp-L <-> Glycine + L-Aspartate  (cytosol)
   Genes: 1590_._610_._peg_._1811 or 1590_._610_._peg_._1470

3. Gly-Phe aminopeptidase (rxn12846_c), EC 3.4.11.2
   H2O + Gly-Phe <-> Glycine + L-Phenylalanine  (cytosol)
   Genes: 1590_._610_._peg_._1811 or 1590_._610_._peg_._1470

4. aminopeptidase (rxn12641_c), EC 3.4.13.18
   H2O + L-alanylglycine <-> Glycine + L-Alanine  (cytosol)
   Genes: 1590_._610_._peg_._1811 or 1590_._610_._peg_._1470

5. Gly-Try aminopeptidase (rxn12847_c), EC 3.4.11.2
   H2O + Gly-Tyr <-> Glycine + L-Tyrosine  (cytosol)
   Genes: 1590_._610_._peg_._1811 or 1590_._610_._peg_._1470

6. aminopeptidase (rxn12646_c), EC 3.4.13.18
   H2O + Gly-Gln <-> Glycine + L-Glutamine  (cytosol)
   Genes: 1590_._610_._peg_._1811 or 1590_._610_._peg_._1470

7. Gly-Cys aminopeptidase (rxn12844_c), EC 3.4.11.2
   H2O + Gly-Cys <-> Glycine + L-Cysteine  (cytosol)
   Genes: 1590_._610_._peg_._1811 or 1590_._610_._peg_._1470

8. methionyl aminopeptidase (rxn12634_c)
   H2O + gly-glu-L <-> L-Glutamate + Glycine  (cytosol)
   Genes: 1590_._610_._peg_._1811 or 1590_._610_._peg_._1470

9. 10-Formyltetrahydrofolate:L-glutamate ligase (ADP-forming) (rxn01210_c), EC 6.3.2.12, 6.3.2.17
   ATP + L-Glutamate + 10-Formyltetrahydrofolate -> ADP + Phosphate + H+ + 10-Formyl-THF-L-glutamate  (cytosol)
   Genes: (1590_._610_._peg_._2110 or 1590_._610_._peg_._86 or 1590_._610_._peg_._87) and (1590_._610_._peg_._2110 or 1590_._610_._peg_._86 or 1590_._610_._peg_._87)

10. methionyl aminopeptidase (rxn12640_c)
   H2O + ala-L-glu-L <-> L-Glutamate + L-Alanine  (cytosol)
   Genes: 1590_._610_._peg_._1811 or 1590_._610_._peg_._1470

11. 4-Hydroxy-L-glutamate:2-oxoglutarate aminotransferase (rxn02339_c), EC 2.6.1.23
   2-Oxoglutarate + 4-Hydroxy-L-glutamate <-> L-Glutamate + 4-Hydroxy-2-oxoglutarate  (cytosol)
   Genes: 1590_._610_._peg_._1333 or 1590_._610_._peg_._2386 or 1590_._610_._peg_._3026 or 1590_._610_._peg_._3027 or 1590_._610_._peg_._3375 or 1590_._610_._peg_._3377 or 1590_._610_._peg_._503

12. ATP:L-glutamate 1-phosphotransferase (rxn00181_c), EC 2.7.2.13
   ATP + L-Glutamate + H+ <-> ADP + L-Glutamyl 1-phosphate  (cytosol)
   Genes: 1590_._610_._peg_._581

13. GramPositiveBiomass auto biomass (bio1)
   41.2914 ATP + 0.00793966 NAD + 0.00793966 NADP + 0.00793966 CoA + 0.00793966 FAD + 0.00793966 Pyridoxal phosphate + 0.00793966 S-Adenosyl-L-methionine + 0.261005 L-Glutamate + 0.00793966 Heme + 0.00793966 Mn2+ + 0.409331 Glycine + 0.00793966 Zn2+ + 0.267561 L-Alanine + 0.0424026 GTP + 0.323695 L-Lysine + 0.148326 L-Aspartate + 0.00793966 GSH + 0.00793966 Sulfate + 0.193398 L-Arginine + 0.0261242 CTP + 0.261005 L-Glutamine + 0.216753 L-Serine + 0.00793966 TPP + 0.00793966 Cu2+ + 0.113498 L-Methionine + 0.0282247 UTP + 0.00793966 Ca2+ + 0.0544956 L-Tryptophan + 0.176189 L-Phenylalanine + 41.257 H+ + 0.11104 L-Tyrosine + 0.056954 L-Cysteine + 0.00793966 Tetrahydrofolate + 0.00793966 Cl- + 0.34746 L-Leucine + 0.0149236 dATP + 0.00793966 Putrescine + 0.0819482 L-Histidine + 0.161028 L-Proline + 0.148326 L-Asparagine + 0.00793966 Co2+ + 0.307716 L-Valine + 0.186842 L-Threonine + 0.00793966 Calomide + 0.00793966 10-Formyltetrahydrofolate + 0.00793966 K+ + 0.00793966 Riboflavin + 0.0119513 dGTP + 0.00793966 Mg + 0.00793966 Spermidine + 0.270429 L-Isoleucine + 0.00793966 5-Methyltetrahydrofolate + 0.0119513 dCTP + 0.0149236 TTP + 0.00793966 Siroheme + 0.00180606 Bactoprenyl diphosphate + 0.00793966 Fe2+ + 0.00793966 fe3 + 0.00180606 tcam + 0.00793966 ACP + 0.00793966 2-Demethylmenaquinone 8 + 0.00793966 Menaquinone 8 + 0.00858713 phosphatidylethanolamine dioctadecanoyl + 0.00858713 Phosphatidylglycerol dioctadecanoyl + 0.00793966 Ubiquinone-8 + 0.00180606 Peptidoglycan polymer (n subunits) + 0.00180606 glycerol teichoic acid (n=45), linked, unsubstituted + 0.00180606 glycerol teichoic acid (n=45), linked, D-ala substituted + 0.00180606 glycerol teichoic acid (n=45), linked, glucose substituted + 0.00858713 Diisoheptadecanoylphosphatidylethanolamine + 0.00858713 Dianteisoheptadecanoylphosphatidylethanolamine + 0.00858713 Diisoheptadecanoylphosphatidylglycerol + 0.00858713 Dianteisoheptadecanoylphosphatidylglycerol + 0.00180606 Stearoyllipoteichoic acid (n=24), linked, unsubstituted + 0.00180606 Isoheptadecanoyllipoteichoic acid (n=24), linked, unsubstituted + 0.00180606 Anteisoheptadecanoyllipoteichoic acid (n=24), linked, unsubstituted + 0.00180606 Stearoyllipoteichoic acid (n=24), linked, glucose substituted + 0.00180606 Isoheptadecanoyllipoteichoic acid (n=24), linked, glucose substituted + 0.00180606 Anteisoheptadecanoyllipoteichoic acid (n=24), linked, glucose substituted + 0.00180606 Stearoyllipoteichoic acid (n=24), linked, N-acetyl-D-glucosamine + 0.00180606 Isoheptadecanoyllipoteichoic acid (n=24), linked, N-acetyl-D-glucosamine + 0.00180606 Anteisoheptadecanoyllipoteichoic acid (n=24), linked, N-acetyl-D-glucosamine + 0.00180606 Stearoyllipoteichoic acid (n=24), linked, D-alanine substituted + 0.00180606 Isoheptadecanoyllipoteichoic acid (n=24), linked, D-alanine substituted + 0.00180606 Anteisoheptadecanoyllipoteichoic acid (n=24), linked, D-alanine substituted + 0.00858713 Stearoylcardiolipin (B. subtilis) + 0.00858713 Isoheptadecanoylcardiolipin (B. subtilis) + 0.00858713 Anteisoheptadecanoylcardiolipin (B. subtilis) + Protein biosynthesis + DNA replication + RNA transcription -> 45.354 H2O + 41.257 ADP + 41.2491 Phosphate + 0.184896 PPi + 0.00793966 Dimethylbenzimidazole + 0.00793966 Cobinamide + Biomass + 0.00793966 apo-ACP + 0.00722423 Peptidoglycan polymer (n-1 subunits)  (cytosol)

14. Teichoic acid (glucose substituted) export (rxn10195_c), EC 3.6.3.40
   Prenol-45n teichoic acid-glucose substituted + Peptidoglycan polymer (n-1 subunits) <-> H+ + Undecaprenylphosphate + glycerol teichoic acid (n=45), linked, glucose substituted  (cytosol)
   Genes: 1590_._610_._peg_._1719 and 1590_._610_._peg_._1720

15. Teichoic acid (unsubstituted) export (rxn10194_c), EC 3.6.3.40
   Prenol-45n teichoic acid + Peptidoglycan polymer (n-1 subunits) <-> H+ + Undecaprenylphosphate + glycerol teichoic acid (n=45), linked, unsubstituted  (cytosol)
   Genes: 1590_._610_._peg_._1719 and 1590_._610_._peg_._1720

16. Teichoic acid (D-alanine substituted) export (rxn10196_c), EC 3.6.3.40
   Prenol-45n teichoic acid-alanine substituted + Peptidoglycan polymer (n-1 subunits) <-> H+ + Undecaprenylphosphate + glycerol teichoic acid (n=45), linked, D-ala substituted  (cytosol)
   Genes: 1590_._610_._peg_._1719 and 1590_._610_._peg_._1720

17. Peptidoglycan subunit synthesis (rxn10199_c)
   Undecaprenyl-diphospho-N-acetylmuramoyl--N-acetylglucosamine-L-ala-D-glu-meso-2-6-diaminopimeloyl-D-ala-D-ala + Peptidoglycan polymer (n-1 subunits) <-> Bactoprenyl diphosphate + Peptidoglycan polymer (n subunits)  (cytosol)
   Genes: 1590_._610_._peg_._1322 or 1590_._610_._peg_._3380

18. methionyl aminopeptidase (rxn12644_c)
   H2O + ala-L-Thr-L <-> L-Alanine + L-Threonine  (cytosol)
   Genes: 1590_._610_._peg_._1811 or 1590_._610_._peg_._1470

19. aminopeptidase (rxn12639_c), EC 3.4.13.18
   H2O + Ala-Gln <-> L-Alanine + L-Glutamine  (cytosol)
   Genes: 1590_._610_._peg_._1811 or 1590_._610_._peg_._1470

20. aminopeptidase (rxn12633_c), EC 3.4.13.18
   H2O + ala-L-asp-L <-> L-Alanine + L-Aspartate  (cytosol)
   Genes: 1590_._610_._peg_._1811 or 1590_._610_._peg_._1470

21. aminopeptidase (rxn12642_c), EC 3.4.13.18
   H2O + Ala-His <-> L-Alanine + L-Histidine  (cytosol)
   Genes: 1590_._610_._peg_._1811 or 1590_._610_._peg_._1470

22. methionyl aminopeptidase (rxn12636_c)
   H2O + H+ + met-L-ala-L <-> L-Alanine + L-Methionine  (cytosol)
   Genes: 1590_._610_._peg_._1811 or 1590_._610_._peg_._1470

23. aminopeptidase (rxn12635_c), EC 3.4.13.18
   H2O + Gly-Met <-> Glycine + L-Methionine  (cytosol)
   Genes: 1590_._610_._peg_._1811 or 1590_._610_._peg_._1470

24. Gly-Leu aminopeptidase (rxn12845_c), EC 3.4.11.2
   H2O + Gly-Leu <-> Glycine + L-Leucine  (cytosol)
   Genes: 1590_._610_._peg_._1811 or 1590_._610_._peg_._1470

25. Glycodeoxycholate amidohydrolase (rxn03094_c), EC 3.5.1.24
   H2O + Glycodeoxycholate <-> Glycine + Deoxycholate  (cytosol)
   Genes: 1590_._610_._peg_._1096

26. methionyl aminopeptidase (rxn12645_c)
   H2O + gly-asn-L <-> Glycine + L-Asparagine  (cytosol)
   Genes: 1590_._610_._peg_._1811 or 1590_._610_._peg_._1470

27. Taurodeoxycholate amidohydrolase (rxn03095_c), EC 3.5.1.24
   H2O + Taurodeoxycholate <-> Taurine + Deoxycholate  (cytosol)
   Genes: 1590_._610_._peg_._1096

28. L-Histidinol:NAD+ oxidoreductase (rxn00859_c), EC 1.1.1.23
   H2O + 2 NAD + L-Histidinol <-> 2 NADH + 3 H+ + L-Histidine  (cytosol)
   Genes: 1590_._610_._peg_._2659

29. thiazole phosphate synthesis (rxn09310_c)
   ATP + L-Tyrosine + L-Cysteine + 1-deoxy-D-xylulose5-phosphate -> H2O + CO2 + PPi + AMP + L-Alanine + 2 H+ + 4-Methyl-5--2-phosphoethyl-thiazole + 4-Hydroxy-benzylalcohol  (cytosol)
   Genes: 1590_._610_._peg_._870

30. O-Succinyl-L-homoserine succinate-lyase (adding cysteine) (rxn01816_c), EC 2.5.1.48
   Succinate + H+ + Cystathionine <-> L-Cysteine + O-Succinyl-L-homoserine  (cytosol)
   Genes: 1590_._610_._peg_._3064

31. O-Acylcarnitine acylhydrolase (rxn06062_c), EC 3.1.1.28
   H2O + O-Acylcarnitine <-> Carboxylic acid + H+ + Carnitine  (cytosol)
   Genes: 1590_._610_._peg_._838

32. rxn07056 (rxn07056_c), EC 3.5.1.1, 3.5.1.12, 3.5.1.19
   H2O + Amide <-> NH3 + Carboxylic acid  (cytosol)
   Genes: 1590_._610_._peg_._1978 or 1590_._610_._peg_._2670 or 1590_._610_._peg_._2708 or 1590_._610_._peg_._2859

33. palmitoyl-lipoteichoic acid synthesis (n=24), linked, glucose substituted (rxn10298_c), EC 2.4.1.52
   24 UDP-glucose + Palmitoyllipoteichoic acid (n=24), linked, unsubstituted <-> 24 UDP + Palmitoyllipoteichoic acid (n=24), linked, glucose substituted  (cytosol)
   Genes: 1590_._610_._peg_._3294 or 1590_._610_._peg_._3299 or 1590_._610_._peg_._3300

34. [Acyl-carrier-protein] acetyltransferase (rxn05457_c)
   CoA + Myristoyl-ACP <-> Myristoyl-CoA + ACP  (cytosol)
   Genes: 1590_._610_._peg_._1398 or 1590_._610_._peg_._1399

35. stearyl-ACP:[acyl-carrier-protein] transferase (rxn05459_c), EC 2.3.1.3
   CoA + H+ + Octodecanoyl-ACP <-> strcoa + ACP  (cytosol)
   Genes: 1590_._610_._peg_._1398 or 1590_._610_._peg_._1399

36. 13-methyl-tetra-decanoyl-ACP:[acyl-carrier-protein] transferase (rxn05453_c), EC 2.3.1.0
   CoA + 2 H+ + 13-methyl-tetra-decanoyl-ACP <-> fa3coa + ACP  (cytosol)
   Genes: 1590_._610_._peg_._1398 or 1590_._610_._peg_._1399

37. 2-methylbutanoyl-CoA:[acyl-carrier-protein] transferase (rxn05358_c), EC 2.3.1.0
   2-Methylbutyryl-CoA + ACP <-> CoA + H+ + 2-methylbutyryl-ACP  (cytosol)
   Genes: 1590_._610_._peg_._1398 or 1590_._610_._peg_._1399

38. 4-methyl-3-oxo-hexanoyl-ACP:malonyl-[acyl-carrier-protein] C-acyltransferase (decarboxylating) (rxn05359_c), EC 2.3.1.0
   Malonyl-acyl-carrierprotein- + 2-methylbutyryl-ACP -> CO2 + ACP + 4-methyl-3-oxo-hexanoyl-ACP  (cytosol)
   Genes: (1590_._610_._peg_._1401 or 1590_._610_._peg_._722) and 1590_._610_._peg_._1396

39. 2-methylpropionyl-CoA:[acyl-carrier-protein] transferase (rxn05408_c), EC 2.3.1.0
   Isobutyryl-CoA + ACP <-> CoA + H+ + isobutyryl-ACP  (cytosol)
   Genes: 1590_._610_._peg_._1398 or 1590_._610_._peg_._1399

40. 2-methylpropionyl-ACP:malonyl-[acyl-carrier-protein] C-acyltransferase (decarboxylating) (rxn05409_c), EC 2.3.1.0
   Malonyl-acyl-carrierprotein- + isobutyryl-ACP -> CO2 + ACP + 4-methyl-3-oxo-pentanoyl-ACP  (cytosol)
   Genes: (1590_._610_._peg_._1401 or 1590_._610_._peg_._722) and 1590_._610_._peg_._1396

41. 14-methyl-hexa-decanoyl-ACP:[acyl-carrier-protein] transferase (rxn05452_c), EC 2.3.1.0
   CoA + 2 H+ + 14-methyl-hexa-decanoyl-ACP <-> fa12coa + ACP  (cytosol)
   Genes: 1590_._610_._peg_._1398 or 1590_._610_._peg_._1399

42. anteisoheptadecanoyl-1-acylglycerol-3-phosphate O-acyltransferase (rxn10215_c), EC 2.3.1.51
   fa12coa + 1-anteisoheptadecanoyl-sn-glycerol 3-phosphate -> CoA + H+ + 1,2-dianteisoheptadecanoyl-sn-glycerol 3-phosphate  (cytosol)

43. anteisoheptadecanoyl-phosphatidate cytidylyltransferase (rxn10221_c), EC 2.7.7.41
   CTP + 1,2-dianteisoheptadecanoyl-sn-glycerol 3-phosphate <-> PPi + H+ + CDP-1,2-dianteisoheptadecanoylglycerol  (cytosol)
   Genes: 1590_._610_._peg_._1053

44. anteisoheptadecanoyl-CDPdiacylglycerol:sn-glycerol-3-phosphate 3-phosphatidyltransferase (rxn10260_c), EC 2.7.8.5
   Glycerol-3-phosphate + CDP-1,2-dianteisoheptadecanoylglycerol <-> CMP + Dianteisoheptadecanoylphosphatidylglycerophosphate  (cytosol)
   Genes: 1590_._610_._peg_._68

45. anteisoheptadecanoyl-Phosphatidylglycerophosphate phosphohydrolase (rxn10266_c), EC 3.1.3.27
   H2O + Dianteisoheptadecanoylphosphatidylglycerophosphate -> Phosphate + H+ + Dianteisoheptadecanoylphosphatidylglycerol  (cytosol)

46. anteisoheptadecanoyl-cardiolipin synthase (rxn10338_c)
   2 Dianteisoheptadecanoylphosphatidylglycerol -> Glycerol + Anteisoheptadecanoylcardiolipin (B. subtilis)  (cytosol)

47. Glycerophosphodiester phosphodiesterase (Glycerophosphoglycerol) (rxn08669_c), EC 3.1.4.46
   H2O + Glycerophosphoglycerol <-> H+ + Glycerol-3-phosphate + Glycerol  (cytosol)
   Genes: 1590_._610_._peg_._1487 or 1590_._610_._peg_._2679 or 1590_._610_._peg_._3315

48. isopentadecanoyl-CDPdiacylglycerol:sn-glycerol-3-phosphate 3-phosphatidyltransferase (rxn10262_c), EC 2.7.8.5
   Glycerol-3-phosphate + CDP-1,2-diisopentadecanoylglycerol <-> CMP + Diisopentadecanoylphosphatidylglycerophosphate  (cytosol)
   Genes: 1590_._610_._peg_._68

49. anteisopentadecanoyl-CDPdiacylglycerol:sn-glycerol-3-phosphate 3-phosphatidyltransferase (rxn10263_c), EC 2.7.8.5
   Glycerol-3-phosphate + CDP-1,2-dianteisopentadecanoylglycerol <-> CMP + Dianteisopentadecanoylphosphatidylglycerophosphate  (cytosol)
   Genes: 1590_._610_._peg_._68

50. Phosphatidylglycerol synthase (n-C16:0) (rxn09111_c), EC 2.7.8.5
   Glycerol-3-phosphate + CDP-1,2-dihexadecanoylglycerol <-> CMP + Phosphatidylglycerophosphate dihexadecanoyl  (cytosol)
   Genes: 1590_._610_._peg_._68

51. Phosphatidylglycerol synthase (n-C18:1) (rxn09114_c), EC 2.7.8.5
   Glycerol-3-phosphate + CDP-1,2-dioctadec-11-enoylglycerol <-> CMP + Phosphatidylglycerophosphate dioctadec-11-enoyl  (cytosol)
   Genes: 1590_._610_._peg_._68

52. isohexadecanoyl-CDPdiacylglycerol:sn-glycerol-3-phosphate 3-phosphatidyltransferase (rxn10264_c), EC 2.7.8.5
   Glycerol-3-phosphate + CDP-1,2-diisohexadecanoylglycerol <-> CMP + Diisohexadecanoylphosphatidylglycerophosphate  (cytosol)
   Genes: 1590_._610_._peg_._68

53. Phosphatidylglycerol synthase (n-C18:0) (rxn09113_c), EC 2.7.8.5
   Glycerol-3-phosphate + CDP-1,2-dioctadecanoylglycerol <-> CMP + Phosphatidylglycerophosphate dioctadecanoyl  (cytosol)
   Genes: 1590_._610_._peg_._68

54. Phosphatidylglycerol synthase (n-C14:1) (rxn09110_c), EC 2.7.8.5
   Glycerol-3-phosphate + CDP-1,2-ditetradec-7-enoylglycerol <-> CMP + Phosphatidylglycerophosphate ditetradec-7-enoyl  (cytosol)
   Genes: 1590_._610_._peg_._68

55. Phosphatidylglycerol synthase (n-C14:0) (rxn09109_c), EC 2.7.8.5
   Glycerol-3-phosphate + CDP-1,2-ditetradecanoylglycerol <-> CMP + Phosphatidylglycerophosphate ditetradecanoyl  (cytosol)
   Genes: 1590_._610_._peg_._68

56. isoheptadecanoyl-CDPdiacylglycerol:sn-glycerol-3-phosphate 3-phosphatidyltransferase (rxn10259_c), EC 2.7.8.5
   Glycerol-3-phosphate + CDP-1,2-diisoheptadecanoylglycerol <-> CMP + Diisoheptadecanoylphosphatidylglycerophosphate  (cytosol)
   Genes: 1590_._610_._peg_._68

57. isoheptadecanoyl-Phosphatidylglycerophosphate phosphohydrolase (rxn10265_c), EC 3.1.3.27
   H2O + Diisoheptadecanoylphosphatidylglycerophosphate -> Phosphate + H+ + Diisoheptadecanoylphosphatidylglycerol  (cytosol)

58. isoheptadecanoyl-cardiolipin synthase (rxn10337_c)
   2 Diisoheptadecanoylphosphatidylglycerol -> Glycerol + Isoheptadecanoylcardiolipin (B. subtilis)  (cytosol)

59. isotetradecanoyl-CDPdiacylglycerol:sn-glycerol-3-phosphate 3-phosphatidyltransferase (rxn10261_c), EC 2.7.8.5
   Glycerol-3-phosphate + CDP-1,2-diisotetradecanoylglycerol <-> CMP + Diisotetradecanoylphosphatidylglycerophosphate  (cytosol)
   Genes: 1590_._610_._peg_._68

60. Phosphatidylglycerol synthase (n-C12:0) (rxn09108_c), EC 2.7.8.5
   Glycerol-3-phosphate + CDP-1,2-didodecanoylglycerol <-> CMP + Phosphatidylglycerophosphate didodecanoyl  (cytosol)
   Genes: 1590_._610_._peg_._68

61. Phosphatidylglycerol synthase (n-C16:1) (rxn09112_c), EC 2.7.8.5
   Glycerol-3-phosphate + CDP-1,2-dihexadec-9-enoylglycerol <-> CMP + Phosphatidylglycerophosphate dihexadec-9-enoyl  (cytosol)
   Genes: 1590_._610_._peg_._68

62. isoheptadecanoyl-glycerol-3-phosphate O-acyltransferase (rxn10205_c), EC 2.3.1.15
   Glycerol-3-phosphate + fa11coa -> CoA + 1-isoheptadecanoyl-sn-glycerol 3-phosphate  (cytosol)

63. isoheptadecanoyl-1-acylglycerol-3-phosphate O-acyltransferase (rxn10214_c), EC 2.3.1.51
   fa11coa + 1-isoheptadecanoyl-sn-glycerol 3-phosphate -> CoA + H+ + 1,2-diisoheptadecanoyl-sn-glycerol 3-phosphate  (cytosol)

64. isoheptadecanoyl-phosphatidate cytidylyltransferase (rxn10220_c), EC 2.7.7.41
   CTP + 1,2-diisoheptadecanoyl-sn-glycerol 3-phosphate <-> PPi + H+ + CDP-1,2-diisoheptadecanoylglycerol  (cytosol)
   Genes: 1590_._610_._peg_._1053

65. isoheptadecanoyl-CDPdiacylglycerol-serine O-phosphatidyltransferase (rxn10226_c), EC 2.7.8.8
   L-Serine + CDP-1,2-diisoheptadecanoylglycerol -> CMP + 2 H+ + Diisoheptadecanoylphosphatidylserine  (cytosol)

66. isoheptadecanoyl-phosphatidylserine decarboxylase (rxn10232_c), EC 4.1.1.65
   2 H+ + Diisoheptadecanoylphosphatidylserine -> CO2 + Diisoheptadecanoylphosphatidylethanolamine  (cytosol)

67. isoheptadecanoyl-phosphatidic acid phosphatase (rxn10238_c), EC 3.1.3.4
   H2O + 1,2-diisoheptadecanoyl-sn-glycerol 3-phosphate -> Phosphate + H+ + 1,2-Diisoheptadecanoyl-sn-glycerol  (cytosol)

68. isoheptadecanoyl-UDP-glucosyltransferase (monoglucosyl) (rxn10283_c)
   UDP-glucose + 1,2-Diisoheptadecanoyl-sn-glycerol -> UDP + Monoglucosyl-1,2 diisoheptadecanoylglycerol  (cytosol)

69. isoheptadecanoyl-UDP-glucosyltransferase (diglucosyl) (rxn10274_c)
   UDP-glucose + Monoglucosyl-1,2 diisoheptadecanoylglycerol -> UDP + Diglucosyl-1,2 diisoheptadecanoylglycerol  (cytosol)

70. isoheptadecanoyl-lipoteichoic acid synthesis (n=24), linked, unsubstituted (rxn10292_c), EC 2.7.8.12
   24 CDPglycerol + Diglucosyl-1,2 diisoheptadecanoylglycerol -> 24 CMP + 24 H+ + Isoheptadecanoyllipoteichoic acid (n=24), linked, unsubstituted  (cytosol)

71. isoheptadecanoyl-lipoteichoic acid synthesis (n=24), linked, glucose substituted (rxn10301_c), EC 2.4.1.52
   24 UDP-glucose + Isoheptadecanoyllipoteichoic acid (n=24), linked, unsubstituted <-> 24 UDP + Isoheptadecanoyllipoteichoic acid (n=24), linked, glucose substituted  (cytosol)
   Genes: 1590_._610_._peg_._3294 or 1590_._610_._peg_._3299 or 1590_._610_._peg_._3300

72. isoheptadecanoyl-lipoteichoic acid synthesis (n=24), unlinked, D-alanine substituted (rxn10319_c)
   24 ATP + 24 D-Alanine + Isoheptadecanoyllipoteichoic acid (n=24), linked, unsubstituted -> 24 PPi + 24 AMP + 48 H+ + Isoheptadecanoyllipoteichoic acid (n=24), linked, D-alanine substituted  (cytosol)
   Genes: 1590_._610_._peg_._1084

73. isoheptadecanoyl-lipoteichoic acid synthesis (n=24), linked, N-acetylglucosamine substituted (rxn10310_c), EC 2.7.8.-
   24 UDP-N-acetylglucosamine + Isoheptadecanoyllipoteichoic acid (n=24), linked, unsubstituted -> 24 UDP + Isoheptadecanoyllipoteichoic acid (n=24), linked, N-acetyl-D-glucosamine  (cytosol)

74. Lysophospholipase L2 (2-acylglycerophosphotidate, n-C18:0) (rxn08822_c), EC 3.1.1.5
   2 H+ + Glycerol-3-phosphate + ocdca -> H2O + 2-octadecanoyl-sn-glycerol 3-phosphate  (cytosol)

75. Phospholipase A1 (phosphatidate, n-C18:0) (periplasm) (rxn09128_c), EC 3.1.1.32
   H+ + ocdca + 2-octadecanoyl-sn-glycerol 3-phosphate -> H2O + 1,2-dioctadecanoyl-sn-glycerol 3-phosphate  (cytosol)

76. CDP-diacylglycerol synthetase (n-C18:0) (rxn08311_c), EC 2.7.7.41
   CTP + 1,2-dioctadecanoyl-sn-glycerol 3-phosphate <-> PPi + H+ + CDP-1,2-dioctadecanoylglycerol  (cytosol)
   Genes: 1590_._610_._peg_._1053

77. Phosphatidate phosphatase (n-C18:0) (rxn09067_c), EC 3.1.3.4
   H2O + 1,2-dioctadecanoyl-sn-glycerol 3-phosphate -> Phosphate + H+ + 1,2-Diacyl-sn-glycerol dioctadecanoyl  (cytosol)

78. stearoyl-UDP-glucosyltransferase (monoglucosyl) (rxn10282_c)
   UDP-glucose + 1,2-Diacyl-sn-glycerol dioctadecanoyl -> UDP + Monoglucosyl-1,2 distearoylglycerol  (cytosol)

79. stearoyl-UDP-glucosyltransferase (diglucosyl) (rxn10273_c)
   UDP-glucose + Monoglucosyl-1,2 distearoylglycerol -> UDP + Diglucosyl-1,2 distearoylglycerol  (cytosol)

80. stearoyl-lipoteichoic acid synthesis (n=24), linked, unsubstituted (rxn10291_c), EC 2.7.8.12
   24 CDPglycerol + Diglucosyl-1,2 distearoylglycerol -> 24 CMP + 24 H+ + Stearoyllipoteichoic acid (n=24), linked, unsubstituted  (cytosol)

81. stearoyl-lipoteichoic acid synthesis (n=24), linked, glucose substituted (rxn10300_c), EC 2.4.1.52
   24 UDP-glucose + Stearoyllipoteichoic acid (n=24), linked, unsubstituted <-> 24 UDP + Stearoyllipoteichoic acid (n=24), linked, glucose substituted  (cytosol)
   Genes: 1590_._610_._peg_._3294 or 1590_._610_._peg_._3299 or 1590_._610_._peg_._3300

82. stearoyl-lipoteichoic acid synthesis (n=24), unlinked, D-alanine substituted (rxn10318_c)
   24 ATP + 24 D-Alanine + Stearoyllipoteichoic acid (n=24), linked, unsubstituted -> 24 PPi + 24 AMP + 48 H+ + Stearoyllipoteichoic acid (n=24), linked, D-alanine substituted  (cytosol)
   Genes: 1590_._610_._peg_._1084

83. stearoyl-lipoteichoic acid synthesis (n=24), linked, N-acetylglucosamine substituted (rxn10309_c), EC 2.7.8.-
   24 UDP-N-acetylglucosamine + Stearoyllipoteichoic acid (n=24), linked, unsubstituted -> 24 UDP + Stearoyllipoteichoic acid (n=24), linked, N-acetyl-D-glucosamine  (cytosol)

84. anteisoheptadecanoyl-glycerol-3-phosphate O-acyltransferase (rxn10206_c), EC 2.3.1.15
   Glycerol-3-phosphate + fa12coa -> CoA + 1-anteisoheptadecanoyl-sn-glycerol 3-phosphate  (cytosol)

85. anteisoheptadecanoyl-CDPdiacylglycerol-serine O-phosphatidyltransferase (rxn10227_c), EC 2.7.8.8
   L-Serine + CDP-1,2-dianteisoheptadecanoylglycerol -> CMP + 2 H+ + Dianteisoheptadecanoylphosphatidylserine  (cytosol)

86. anteisoheptadecanoyl-phosphatidylserine decarboxylase (rxn10233_c), EC 4.1.1.65
   2 H+ + Dianteisoheptadecanoylphosphatidylserine -> CO2 + Dianteisoheptadecanoylphosphatidylethanolamine  (cytosol)

87. anteisoheptadecanoyl-phosphatidic acid phosphatase (rxn10239_c), EC 3.1.3.4
   H2O + 1,2-dianteisoheptadecanoyl-sn-glycerol 3-phosphate -> Phosphate + H+ + 1,2-Dianteisoheptadecanoyl-sn-glycerol  (cytosol)

88. anteisoheptadecanoyl-UDP-glucosyltransferase (monoglucosyl) (rxn10284_c)
   UDP-glucose + 1,2-Dianteisoheptadecanoyl-sn-glycerol -> UDP + Monoglucosyl-1,2 dianteisoheptadecanoylglycerol  (cytosol)

89. anteisoheptadecanoyl-UDP-glucosyltransferase (diglucosyl) (rxn10275_c)
   UDP-glucose + Monoglucosyl-1,2 dianteisoheptadecanoylglycerol -> UDP + Diglucosyl-1,2 dianteisoheptadecanoylglycerol  (cytosol)

90. anteisoheptadecanoyl-lipoteichoic acid synthesis (n=24), linked, unsubstituted (rxn10293_c), EC 2.7.8.12
   24 CDPglycerol + Diglucosyl-1,2 dianteisoheptadecanoylglycerol -> 24 CMP + 24 H+ + Anteisoheptadecanoyllipoteichoic acid (n=24), linked, unsubstituted  (cytosol)

91. anteisoheptadecanoyl-lipoteichoic acid synthesis (n=24), linked, glucose substituted (rxn10302_c), EC 2.4.1.52
   24 UDP-glucose + Anteisoheptadecanoyllipoteichoic acid (n=24), linked, unsubstituted <-> 24 UDP + Anteisoheptadecanoyllipoteichoic acid (n=24), linked, glucose substituted  (cytosol)
   Genes: 1590_._610_._peg_._3294 or 1590_._610_._peg_._3299 or 1590_._610_._peg_._3300

92. anteisoheptadecanoyl-lipoteichoic acid synthesis (n=24), unlinked, D-alanine substituted (rxn10320_c)
   24 ATP + 24 D-Alanine + Anteisoheptadecanoyllipoteichoic acid (n=24), linked, unsubstituted -> 24 PPi + 24 AMP + 48 H+ + Anteisoheptadecanoyllipoteichoic acid (n=24), linked, D-alanine substituted  (cytosol)
   Genes: 1590_._610_._peg_._1084

93. anteisoheptadecanoyl-lipoteichoic acid synthesis (n=24), linked, N-acetylglucosamine substituted (rxn10311_c), EC 2.7.8.-
   24 UDP-N-acetylglucosamine + Anteisoheptadecanoyllipoteichoic acid (n=24), linked, unsubstituted -> 24 UDP + Anteisoheptadecanoyllipoteichoic acid (n=24), linked, N-acetyl-D-glucosamine  (cytosol)

94. 12-methyl-tetra-decanoyl-ACP:[acyl-carrier-protein] transferase (rxn05451_c), EC 2.3.1.0
   CoA + 2 H+ + 12-methyl-tetra-decanoyl-ACP <-> fa4coa + ACP  (cytosol)
   Genes: 1590_._610_._peg_._1398 or 1590_._610_._peg_._1399

95. 12-methyl-tridecanoyl-ACP:[acyl-carrier-protein] transferase (rxn05455_c), EC 2.3.1.0
   CoA + 2 H+ + 12-methyl-tridecanoyl-ACP <-> fa1coa + ACP  (cytosol)
   Genes: 1590_._610_._peg_._1398 or 1590_._610_._peg_._1399

96. 15-methyl-hexa-decanoyl-ACP:[acyl-carrier-protein] transferase (rxn05454_c), EC 2.3.1.0
   CoA + 2 H+ + 15-methyl-hexa-decanoyl-ACP <-> fa11coa + ACP  (cytosol)
   Genes: 1590_._610_._peg_._1398 or 1590_._610_._peg_._1399

97. 14-methyl-pentadecanoyl-ACP:[acyl-carrier-protein] transferase (rxn05456_c), EC 2.3.1.0
   CoA + 2 H+ + 14-methyl-pentadecanoyl-ACP <-> fa6coa + ACP  (cytosol)
   Genes: 1590_._610_._peg_._1398 or 1590_._610_._peg_._1399

98. 3-methylbutanoyl-CoA:[acyl-carrier-protein] transferase (rxn05383_c), EC 2.3.1.0
   Isovaleryl-CoA + ACP <-> CoA + H+ + isovaleryl-ACP  (cytosol)
   Genes: 1590_._610_._peg_._1398 or 1590_._610_._peg_._1399

99. 3-methylbutanoyl-ACP:malonyl-[acyl-carrier-protein] C-acyltransferase (decarboxylating) (rxn05384_c), EC 2.3.1.0
   Malonyl-acyl-carrierprotein- + isovaleryl-ACP -> CO2 + ACP + 5-methyl-3-oxo-hexanoyl-ACP  (cytosol)
   Genes: (1590_._610_._peg_._1401 or 1590_._610_._peg_._722) and 1590_._610_._peg_._1396

100. 5-methyl-3-oxo-hexanoyl-ACP:NADP+ oxidoreductase (rxn05385_c), EC 1.1.1.0
   NADPH + H+ + 5-methyl-3-oxo-hexanoyl-ACP -> NADP + 5-methyl-3-hydroxy-hexanoyl-ACP  (cytosol)

101. 5-methyl-3-hydroxy-hexanoyl-ACP hydro-lyase (rxn05386_c), EC 4.2.1.0
   5-methyl-3-hydroxy-hexanoyl-ACP -> H2O + 5-methyl-trans-hex-2-enoyl-ACP  (cytosol)

102. 5-methyl-trans-hex-2-enoyl-ACP:NAD+ oxidoreductase (A-specific) (rxn05439_c), EC 1.3.1.0
   NADH + H+ + 5-methyl-trans-hex-2-enoyl-ACP -> NAD + 5-methyl-hexanoyl-ACP  (cytosol)
   Genes: 1590_._610_._peg_._1390

103. 5-methyl-hexanoyl-ACP:malonyl-[acyl-carrier-protein] C-acyltransferase (decarboxylating) (rxn05388_c), EC 2.3.1.0
   Malonyl-acyl-carrierprotein- + 5-methyl-hexanoyl-ACP -> CO2 + ACP + 7-methyl-3-oxo-octanoyl-ACP  (cytosol)
   Genes: (1590_._610_._peg_._1401 or 1590_._610_._peg_._722) and 1590_._610_._peg_._1396

104. 7-methyl-3-oxo-octanoyl-ACP:NADP+ oxidoreductase (rxn05389_c), EC 1.1.1.0
   NADPH + H+ + 7-methyl-3-oxo-octanoyl-ACP -> NADP + 7-methyl-3-hydroxy-octanoyl-ACP  (cytosol)

105. 7-methyl-3-hydroxy-octanoyl-ACP hydro-lyase (rxn05390_c), EC 4.2.1.0
   7-methyl-3-hydroxy-octanoyl-ACP -> H2O + 7-methyl-trans-oct-2-enoyl-ACP  (cytosol)

106. 7-methyl-trans-oct-2-enoyl-ACP:NAD+ oxidoreductase (A-specific) (rxn05440_c), EC 1.3.1.0
   NADH + H+ + 7-methyl-trans-oct-2-enoyl-ACP -> NAD + 7-methyl-octanoyl-ACP  (cytosol)
   Genes: 1590_._610_._peg_._1390

107. 7-methyl-octanoyl-ACP:malonyl-[acyl-carrier-protein] C-acyltransferase (decarboxylating) (rxn05392_c), EC 2.3.1.0
   Malonyl-acyl-carrierprotein- + 7-methyl-octanoyl-ACP -> CO2 + ACP + 9-methyl-3-oxo-decanoyl-ACP  (cytosol)
   Genes: (1590_._610_._peg_._1401 or 1590_._610_._peg_._722) and 1590_._610_._peg_._1396

108. 9-methyl-3-oxo-decanoyl-ACP:NADP+ oxidoreductase (rxn05393_c), EC 1.1.1.0
   NADPH + H+ + 9-methyl-3-oxo-decanoyl-ACP -> NADP + 9-methyl-3-hydroxy-decanoyl-ACP  (cytosol)

109. 9-methyl-3-hydroxy-decanoyl-ACP hydro-lyase (rxn05394_c), EC 4.2.1.0
   9-methyl-3-hydroxy-decanoyl-ACP -> H2O + 9-methyl-trans-dec-2-enoyl-ACP  (cytosol)

110. 9-methyl-trans-dec-2-enoyl-ACP:NAD+ oxidoreductase (A-specific) (rxn05441_c), EC 1.3.1.0
   NADH + H+ + 9-methyl-trans-dec-2-enoyl-ACP -> NAD + 9-methyl-decanoyl-ACP  (cytosol)
   Genes: 1590_._610_._peg_._1390

111. 9-methyl-decanoyl-ACP:malonyl-[acyl-carrier-protein] C-acyltransferase (decarboxylating) (rxn05396_c), EC 2.3.1.0
   Malonyl-acyl-carrierprotein- + 9-methyl-decanoyl-ACP -> CO2 + ACP + 11-methyl-3-oxo-dodecanoyl-ACP  (cytosol)
   Genes: (1590_._610_._peg_._1401 or 1590_._610_._peg_._722) and 1590_._610_._peg_._1396

112. 11-methyl-3-oxo-dodecanoyl-ACP:NADP+ oxidoreductase (rxn05397_c), EC 1.1.1.0
   NADPH + H+ + 11-methyl-3-oxo-dodecanoyl-ACP -> NADP + 11-methyl-3-hydroxy-dodecanoyl-ACP  (cytosol)

113. 11-methyl-3-hydroxy-dodecanoyl-ACP hydro-lyase (rxn05398_c), EC 4.2.1.0
   11-methyl-3-hydroxy-dodecanoyl-ACP -> H2O + 11-methyl-trans-dodec-2-enoyl-ACP  (cytosol)

114. 11-methyl-trans-dodec-2-enoyl-ACP:NAD+ oxidoreductase (A-specific) (rxn05442_c), EC 1.3.1.0
   NADH + H+ + 11-methyl-trans-dodec-2-enoyl-ACP -> NAD + 11-methyl-dodecanoyl-ACP  (cytosol)
   Genes: 1590_._610_._peg_._1390

115. 11-methyl-dodecanoyl-ACP:malonyl-[acyl-carrier-protein] C-acyltransferase (decarboxylating) (rxn05400_c), EC 2.3.1.0
   Malonyl-acyl-carrierprotein- + 11-methyl-dodecanoyl-ACP -> CO2 + ACP + 13-methyl-3-oxo-tetra-decanoyl-ACP  (cytosol)
   Genes: (1590_._610_._peg_._1401 or 1590_._610_._peg_._722) and 1590_._610_._peg_._1396

116. 13-methyl-3-oxo-tetra-decanoyl-ACP:NADP+ oxidoreductase (rxn05401_c), EC 1.1.1.0
   NADPH + H+ + 13-methyl-3-oxo-tetra-decanoyl-ACP -> NADP + 13-methyl-3-hydroxy-tetra-decanoyl-ACP  (cytosol)

117. 13-methyl-3-hydroxy-tetra-decanoyl-ACP hydro-lyase (rxn05402_c), EC 4.2.1.0
   13-methyl-3-hydroxy-tetra-decanoyl-ACP -> H2O + 13-methyl-trans-tetra-dec-2-enoyl-ACP  (cytosol)

118. 13-methyl-trans-tetra-dec-2-enoyl-ACP:NAD+ oxidoreductase (A-specific) (rxn05443_c), EC 1.3.1.0
   NADH + H+ + 13-methyl-trans-tetra-dec-2-enoyl-ACP -> NAD + 13-methyl-tetra-decanoyl-ACP  (cytosol)
   Genes: 1590_._610_._peg_._1390

119. 13-methyl-tetra-decanoyl-ACP:malonyl-[acyl-carrier-protein] C-acyltransferase (decarboxylating) (rxn05404_c), EC 2.3.1.0
   Malonyl-acyl-carrierprotein- + 13-methyl-tetra-decanoyl-ACP -> CO2 + ACP + 15-methyl-3-oxo-hexa-decanoyl-ACP  (cytosol)
   Genes: (1590_._610_._peg_._1401 or 1590_._610_._peg_._722) and 1590_._610_._peg_._1396

120. 15-methyl-3-oxo-hexa-decanoyl-ACP:NADP+ oxidoreductase (rxn05405_c), EC 1.1.1.0
   NADPH + H+ + 15-methyl-3-oxo-hexa-decanoyl-ACP -> NADP + 15-methyl-3-hydroxy-hexa-decanoyl-ACP  (cytosol)

121. 15-methyl-3-hydroxy-hexa-decanoyl-ACP hydro-lyase (rxn05406_c), EC 4.2.1.0
   15-methyl-3-hydroxy-hexa-decanoyl-ACP -> H2O + 15-methyl-trans-hexa-dec-2-enoyl-ACP  (cytosol)

122. 15-methyl-trans-hexa-dec-2-enoyl-ACP:NAD+ oxidoreductase (A-specific) (rxn05444_c), EC 1.3.1.0
   NADH + H+ + 15-methyl-trans-hexa-dec-2-enoyl-ACP -> NAD + 15-methyl-hexa-decanoyl-ACP  (cytosol)
   Genes: 1590_._610_._peg_._1390

123. 4-methyl-3-oxo-hexanoyl-ACP:NADP+ oxidoreductase (rxn05360_c), EC 1.1.1.0
   NADPH + H+ + 4-methyl-3-oxo-hexanoyl-ACP -> NADP + 4-methyl-3-hydroxy-hexanoyl-ACP  (cytosol)

124. 4-methyl-3-hydroxy-hexanoyl-ACP hydro-lyase (rxn05361_c), EC 4.2.1.0
   4-methyl-3-hydroxy-hexanoyl-ACP -> H2O + 4-methyl-trans-hex-2-enoyl-ACP  (cytosol)

125. 4-methyl-trans-hex-2-enoyl-ACP:NAD+ oxidoreductase (A-specific) (rxn05433_c), EC 1.3.1.0
   NADH + H+ + 4-methyl-trans-hex-2-enoyl-ACP -> NAD + 4-methyl-hexanoyl-ACP  (cytosol)
   Genes: 1590_._610_._peg_._1390

126. 4-methyl-hexanoyl-ACP:malonyl-[acyl-carrier-protein] C-acyltransferase (decarboxylating) (rxn05363_c), EC 2.3.1.0
   Malonyl-acyl-carrierprotein- + 4-methyl-hexanoyl-ACP -> CO2 + ACP + 6-methyl-3-oxo-octanoyl-ACP  (cytosol)
   Genes: (1590_._610_._peg_._1401 or 1590_._610_._peg_._722) and 1590_._610_._peg_._1396

127. 6-methyl-3-oxo-octanoyl-ACP:NADP+ oxidoreductase (rxn05364_c), EC 1.1.1.0
   NADPH + H+ + 6-methyl-3-oxo-octanoyl-ACP -> NADP + 6-methyl-3-hydroxy-octanoyl-ACP  (cytosol)

128. 6-methyl-3-hydroxy-octanoyl-ACP hydro-lyase (rxn05365_c), EC 4.2.1.0
   6-methyl-3-hydroxy-octanoyl-ACP -> H2O + 6-methyl-trans-oct-2-enoyl-ACP  (cytosol)

129. 6-methyl-trans-oct-2-enoyl-ACP:NAD+ oxidoreductase (A-specific) (rxn05434_c), EC 1.3.1.0
   NADH + H+ + 6-methyl-trans-oct-2-enoyl-ACP -> NAD + 6-methyl-octanoyl-ACP  (cytosol)
   Genes: 1590_._610_._peg_._1390

130. 6-methyl-octanoyl-ACP:malonyl-[acyl-carrier-protein] C-acyltransferase (decarboxylating) (rxn05367_c), EC 2.3.1.0
   Malonyl-acyl-carrierprotein- + 6-methyl-octanoyl-ACP -> CO2 + ACP + 8-methyl-3-oxo-decanoyl-ACP  (cytosol)
   Genes: (1590_._610_._peg_._1401 or 1590_._610_._peg_._722) and 1590_._610_._peg_._1396

131. 8-methyl-3-oxo-decanoyl-ACP:NADP+ oxidoreductase (rxn05368_c), EC 1.1.1.0
   NADPH + H+ + 8-methyl-3-oxo-decanoyl-ACP -> NADP + 8-methyl-3-hydroxy-decanoyl-ACP  (cytosol)

132. 8-methyl-3-hydroxy-decanoyl-ACP hydro-lyase (rxn05369_c), EC 4.2.1.0
   8-methyl-3-hydroxy-decanoyl-ACP -> H2O + 8-methyl-trans-dec-2-enoyl-ACP  (cytosol)

133. 8-methyl-trans-dec-2-enoyl-ACP:NAD+ oxidoreductase (A-specific) (rxn05435_c), EC 1.3.1.0
   NADH + H+ + 8-methyl-trans-dec-2-enoyl-ACP -> NAD + 8-methyl-decanoyl-ACP  (cytosol)
   Genes: 1590_._610_._peg_._1390

134. 8-methyl-decanoyl-ACP:malonyl-[acyl-carrier-protein] C-acyltransferase (decarboxylating) (rxn05371_c), EC 2.3.1.0
   Malonyl-acyl-carrierprotein- + 8-methyl-decanoyl-ACP -> CO2 + ACP + 10-methyl-3-oxo-dodecanoyl-ACP  (cytosol)
   Genes: (1590_._610_._peg_._1401 or 1590_._610_._peg_._722) and 1590_._610_._peg_._1396

135. 10-methyl-3-oxo-dodecanoyl-ACP:NADP+ oxidoreductase (rxn05372_c), EC 1.1.1.0
   NADPH + H+ + 10-methyl-3-oxo-dodecanoyl-ACP -> NADP + 10-methyl-3-hydroxy-dodecanoyl-ACP  (cytosol)

136. 10-methyl-3-hydroxy-dodecanoyl-ACP hydro-lyase (rxn05373_c), EC 4.2.1.0
   10-methyl-3-hydroxy-dodecanoyl-ACP -> H2O + 10-methyl-trans-dodec-2-enoyl-ACP  (cytosol)

137. 10-methyl-trans-dodec-2-enoyl-ACP:NAD+ oxidoreductase (A-specific) (rxn05436_c), EC 1.3.1.0
   NADH + H+ + 10-methyl-trans-dodec-2-enoyl-ACP -> NAD + 10-methyl-dodecanoyl-ACP  (cytosol)
   Genes: 1590_._610_._peg_._1390

138. 10-methyl-dodecanoyl-ACP:malonyl-[acyl-carrier-protein] C-acyltransferase (decarboxylating) (rxn05375_c), EC 2.3.1.0
   Malonyl-acyl-carrierprotein- + 10-methyl-dodecanoyl-ACP -> CO2 + ACP + 12-methyl-3-oxo-tetra-decanoyl-ACP  (cytosol)
   Genes: (1590_._610_._peg_._1401 or 1590_._610_._peg_._722) and 1590_._610_._peg_._1396

139. 12-methyl-3-oxo-tetra-decanoyl-ACP:NADP+ oxidoreductase (rxn05376_c), EC 1.1.1.0
   NADPH + H+ + 12-methyl-3-oxo-tetra-decanoyl-ACP -> NADP + 12-methyl-3-hydroxy-tetra-decanoyl-ACP  (cytosol)

140. 12-methyl-3-hydroxy-tetra-decanoyl-ACP hydro-lyase (rxn05377_c), EC 4.2.1.0
   12-methyl-3-hydroxy-tetra-decanoyl-ACP -> H2O + 12-methyl-trans-tetra-dec-2-enoyl-ACP  (cytosol)

141. 12-methyl-trans-tetra-dec-2-enoyl-ACP:NAD+ oxidoreductase (A-specific) (rxn05437_c), EC 1.3.1.0
   NADH + H+ + 12-methyl-trans-tetra-dec-2-enoyl-ACP -> NAD + 12-methyl-tetra-decanoyl-ACP  (cytosol)
   Genes: 1590_._610_._peg_._1390

142. 12-methyl-tetra-decanoyl-ACP:malonyl-[acyl-carrier-protein] C-acyltransferase (decarboxylating) (rxn05379_c), EC 2.3.1.0
   Malonyl-acyl-carrierprotein- + 12-methyl-tetra-decanoyl-ACP -> CO2 + ACP + 14-methyl-3-oxo-hexa-decanoyl-ACP  (cytosol)
   Genes: (1590_._610_._peg_._1401 or 1590_._610_._peg_._722) and 1590_._610_._peg_._1396